bja00280 in an organism or community that the file does not name
Subsystem of nodulatedPlant (diCenzo-Lab/011_2023_Soybean_FBA), a genome-scale metabolic model of an organism or community that the file does not name. It holds 18 reactions and 49 genes.
The model file names no subsystems; reactions are grouped by the subsystem or pathway that their identifiers have in BiGG, VMH, KEGG or MetaCyc, so a group may be only a fragment of its pathway.

1. Bacteroid_ACOAD8
   Bacteroid_3mb2coa + Bacteroid_fadh2 <=> Bacteroid_fad + Bacteroid_ivcoa  (cytosol)
   Genes: Bacteroid_blr4419 or (Bacteroid_bll0958 or Bacteroid_bll2940 or Bacteroid_bll6283 or Bacteroid_bll6363 or Bacteroid_bll6377 or Bacteroid_bll6791 or Bacteroid_blr0119 or Bacteroid_blr0120 or Bacteroid_blr0138 or Bacteroid_blr0981 or Bacteroid_blr2947 or Bacteroid_blr2989 or Bacteroid_blr3304 or Bacteroid_blr3437 or Bacteroid_blr7270)

2. Bacteroid_ECOAH9
   Bacteroid_3hmbcoa <=> Bacteroid_2mb2coa + Bacteroid_h2o  (cytosol)
   Genes: (Bacteroid_bll3036 or Bacteroid_blr3445 or Bacteroid_blr3956 or Bacteroid_blr7268) or (Bacteroid_blr1160 or Bacteroid_blr2428)

3. Bacteroid_ACOAD10
   Bacteroid_2mbcoa + Bacteroid_acceptor <=> Bacteroid_2mb2coa + Bacteroid_donorh2  (cytosol)
   Genes: (Bacteroid_bll0958 or Bacteroid_bll2940 or Bacteroid_bll3855 or Bacteroid_bll5455 or Bacteroid_bll6283 or Bacteroid_bll6363 or Bacteroid_bll6377 or Bacteroid_bll6791 or Bacteroid_blr0119 or Bacteroid_blr0120 or Bacteroid_blr0138 or Bacteroid_blr0981 or Bacteroid_blr2947 or Bacteroid_blr2989 or Bacteroid_blr3304 or Bacteroid_blr3437 or Bacteroid_blr7270) or Bacteroid_blr3955

4. Bacteroid_IBCOAOR
   Bacteroid_acceptor + Bacteroid_ibcoa <=> Bacteroid_2mp2coa + Bacteroid_donorh2  (cytosol)
   Genes: (Bacteroid_bll0958 or Bacteroid_bll2940 or Bacteroid_bll3855 or Bacteroid_bll5455 or Bacteroid_bll6283 or Bacteroid_bll6363 or Bacteroid_bll6377 or Bacteroid_bll6791 or Bacteroid_blr0119 or Bacteroid_blr0120 or Bacteroid_blr0138 or Bacteroid_blr0981 or Bacteroid_blr2947 or Bacteroid_blr2989 or Bacteroid_blr3304 or Bacteroid_blr3437 or Bacteroid_blr7270) or Bacteroid_blr3955

5. Bacteroid_ECOAH12
   Bacteroid_2mp2coa + Bacteroid_h2o <=> Bacteroid_3hibutcoa  (cytosol)
   Genes: (Bacteroid_bll3036 or Bacteroid_blr3445 or Bacteroid_blr3956 or Bacteroid_blr7268) or (Bacteroid_blr1160 or Bacteroid_blr2428)

6. Bacteroid_HIBH
   Bacteroid_3hibutcoa + Bacteroid_h2o => Bacteroid_3hib + Bacteroid_coa + 2 Bacteroid_h  (cytosol)

7. Bacteroid_HIBD
   Bacteroid_3hib + Bacteroid_nad <=> Bacteroid_h + Bacteroid_mmsa + Bacteroid_nadh  (cytosol)
   Genes: (Bacteroid_blr1160 or Bacteroid_blr2428) or (Bacteroid_bll3740 or Bacteroid_bll6323 or Bacteroid_blr3957)

8. Bacteroid_HACD8
   Bacteroid_3hmbcoa + Bacteroid_nad <=> Bacteroid_2maacoa + 2 Bacteroid_h + Bacteroid_nadh  (cytosol)
   Genes: Bacteroid_blr1160 or Bacteroid_blr2428

9. Bacteroid_ACACT10rr
   Bacteroid_2maacoa + Bacteroid_coa => Bacteroid_accoa + Bacteroid_ppcoa  (cytosol)

10. Bacteroid_MMCL
   Bacteroid_atp + Bacteroid_coa + Bacteroid_h + Bacteroid_mm => Bacteroid_amp + Bacteroid_mmcoa__R + Bacteroid_ppi  (cytosol)
   Genes: Bacteroid_blr0509

11. Bacteroid_MME
   Bacteroid_h + Bacteroid_mmcoa__S <=> Bacteroid_mmcoa__R  (cytosol)
   Genes: Bacteroid_bll4901

12. Bacteroid_ALDH
   Bacteroid_h2o + Bacteroid_mmsa + Bacteroid_nad => 2 Bacteroid_h + Bacteroid_mm + Bacteroid_nadh  (cytosol)
   Genes: Bacteroid_bll4784 or (Bacteroid_bll6322 or Bacteroid_bll7607 or Bacteroid_blr2816 or Bacteroid_blr3776 or Bacteroid_blr5873)

13. Bacteroid_MOBTH
   Bacteroid_3mob + Bacteroid_coa + Bacteroid_nad => Bacteroid_co2 + Bacteroid_ibcoa + Bacteroid_nadh  (cytosol)
   Genes: (Bacteroid_blr6331 and Bacteroid_blr6332) and Bacteroid_blr6333 and (Bacteroid_bll0449 or Bacteroid_bll4778 or Bacteroid_blr3722 or Bacteroid_blr6334)

14. Bacteroid_MOPDH
   Bacteroid_4mop + Bacteroid_coa + Bacteroid_nad => Bacteroid_co2 + Bacteroid_ivcoa + Bacteroid_nadh  (cytosol)
   Genes: (Bacteroid_blr6331 and Bacteroid_blr6332) and Bacteroid_blr6333 and (Bacteroid_bll0449 or Bacteroid_bll4778 or Bacteroid_blr3722 or Bacteroid_blr6334)

15. Bacteroid_OIVD3
   Bacteroid_3mop + Bacteroid_coa + Bacteroid_nad => Bacteroid_2mbcoa + Bacteroid_co2 + Bacteroid_nadh  (cytosol)
   Genes: (Bacteroid_blr6331 and Bacteroid_blr6332) and Bacteroid_blr6333 and (Bacteroid_bll0449 or Bacteroid_bll4778 or Bacteroid_blr3722 or Bacteroid_blr6334)

16. Bacteroid_MGCOAH
   Bacteroid_hmgcoa <=> Bacteroid_3mgcoa + Bacteroid_h2o  (cytosol)
   Genes: Bacteroid_bll0116

17. Bacteroid_ILETA
   Bacteroid_akg + Bacteroid_ile__L => Bacteroid_3mop + Bacteroid_glu__L  (cytosol)
   Genes: Bacteroid_bll0229 or Bacteroid_bll6278 or Bacteroid_bll7459

18. Bacteroid_MCCc
   Bacteroid_3mb2coa + Bacteroid_atp + Bacteroid_hco3 => Bacteroid_3mgcoa + Bacteroid_adp + Bacteroid_h + Bacteroid_pi  (cytosol)
   Genes: Bacteroid_blr4420 and Bacteroid_blr4421

Genes: Bacteroid_bll0958, Bacteroid_bll2940, Bacteroid_bll3855, Bacteroid_bll5455, Bacteroid_bll6283, Bacteroid_bll6363, Bacteroid_bll6377, Bacteroid_bll6791, Bacteroid_blr0119, Bacteroid_blr0120, Bacteroid_blr0138, Bacteroid_blr0981, Bacteroid_blr2947, Bacteroid_blr2989, Bacteroid_blr3304, Bacteroid_blr3437, Bacteroid_blr7270, Bacteroid_blr3955, Bacteroid_blr4419, Bacteroid_bll4784, Bacteroid_bll6322, Bacteroid_bll7607, Bacteroid_blr2816, Bacteroid_blr3776, Bacteroid_blr5873, Bacteroid_bll3036, Bacteroid_blr3445, Bacteroid_blr3956, Bacteroid_blr7268, Bacteroid_blr1160, Bacteroid_blr2428, Bacteroid_bll3740, Bacteroid_bll6323, Bacteroid_blr3957, Bacteroid_bll0229, Bacteroid_bll6278, Bacteroid_bll7459, Bacteroid_blr4420, Bacteroid_blr4421, Bacteroid_bll0116, Bacteroid_blr0509, Bacteroid_bll4901, Bacteroid_blr6331, Bacteroid_blr6332, Bacteroid_blr6333, Bacteroid_bll0449, Bacteroid_bll4778, Bacteroid_blr3722, Bacteroid_blr6334